AGORA 1.03 Prevotella bryantii C21a: Heme synthesis
Organism: Prevotella bryantii C21a
7 reactions and 6 genes.

reaction | equation | compartment | EC | gene rule | PMID
G1SAT: glutamate-1-semialdehyde aminotransferase | L-Glutamate 1-semialdehyde <-> 5-Amino-4-oxopentanoate | cytosol | 5.4.3.8 | g.208709.CDS.2401 | -
PPBNGS: Porphobilinogen Synthase | 2 5-Amino-4-oxopentanoate -> 2 Water + proton + Porphobilinogen | cytosol | 4.2.1.24 | g.208709.CDS.2312 | -
HMBS: Hydroxymethylbilane Synthase | Water + 4 Porphobilinogen -> Hydroxymethylbilane + 4 Ammonium | cytosol | 2.5.1.61, 4.3.1.8 | g.208709.CDS.2480 | -
UPP3S: Uroporphyrinogen-Iii Synthase | Hydroxymethylbilane -> Water + Uroporphyrinogen III | cytosol | 4.2.1.75 | g.208709.CDS.2471 | -
UPPDC1: Uroporphyrinogen Decarboxylase (Uroporphyrinogen Iii) | 4 proton + Uroporphyrinogen III -> 4 carbon dioxide + Coproporphyrinogen III | cytosol | 4.1.1.37 | g.208709.CDS.2007 | -
PPPH: protoporphyrin hydrolase | 3 O2 + 2 Protoporphyrinogen IX -> 6 Water + 2 Protoporphyrin | cytosol | - | g.208709.CDS.2170 | -
UPPDC2b: uroporphyrinogen decarboxylase (uroporphyrinogen I) | UroporphyrinogenI + 4 proton -> 4 carbon dioxide + Coproporphyrinogen I | cytosol | - | g.208709.CDS.2007 | -

Genes: g.208709.CDS.2401, g.208709.CDS.2480, g.208709.CDS.2312, g.208709.CDS.2170, g.208709.CDS.2471, g.208709.CDS.2007